# Ubiquinone and other terpenoid-quinone biosynthesis - Shewanella sp. JNE2
KEGG pathway shej00130
Organism: Shewanella sp. JNE2 (Prokaryotes > Bacteria > other Gammaproteobacteria > Shewanella)
Derived from the reference map by orthology, which does not show that the pathway is active here.
Class: Metabolism > Metabolism of cofactors and vitamins

Ubiquinone (UQ), also called coenzyme Q, and plastoquinone (PQ) are electron carriers in oxidative phosphorylation and photosynthesis, respectively. The quinoid nucleus of ubiquinone is derived from the shikimate pathway; 4-hydroxybenzoate is directly formed from chorismate in bacteria, while it can be formed from either chorismate or tyrosine in yeast. The following biosynthesis of terpenoid moiety involves reactions of prenylation, decarboxylation, and three hydroxylations alternating with three methylations. The order of these reactions are somewhat different between bacteria and yeast. Phylloquinone (vitamin K1), menaquinone (vitamin K2), and tocopherol (vitamin E) are fat-soluble vitamins. Phylloquinone is a compound present in all photosynthetic plants serving as a cofactor for photosystem I-mediated electron transport. Menaquinone is an obligatory component of the electron-transfer pathway in bacteria.

Menaquinone biosynthesis, chorismate (+ polyprenyl-PP) => menaquinol (module M00116, complete in this genome):
1. Chorismate <=> Isochorismate (R01717, EC 5.4.4.2). Catalysed by menaquinone-specific isochorismate synthase: MZ182_00410.
2. Isochorismate => 2-Succinyl-5-enolpyruvyl-6-hydroxy-3-cyclohexene-1-carboxylate. Isochorismate + 2-Oxoglutarate <=> 2-Succinyl-5-enolpyruvyl-6-hydroxy-3-cyclohexene-1-carboxylate + CO2 (R08165, EC 2.2.1.9). Catalysed by 2-succinyl-5-enolpyruvyl-6-hydroxy-3-cyclohexene-1-carboxylate synthase: menD (MZ182_19495).
3. 2-Succinyl-5-enolpyruvyl-6-hydroxy-3-cyclohexene-1-carboxylate => (1R,6R)-6-Hydroxy-2-succinylcyclohexa-2,4-diene-1-carboxylate. 2-Succinyl-5-enolpyruvyl-6-hydroxy-3-cyclohexene-1-carboxylate <=> (1R,6R)-6-Hydroxy-2-succinylcyclohexa-2,4-diene-1-carboxylate + Pyruvate (R08166, EC 4.2.99.20). Catalysed by 2-succinyl-6-hydroxy-2,4-cyclohexadiene-1-carboxylate synthase: menH (MZ182_19500).
4. (1R,6R)-6-Hydroxy-2-succinylcyclohexa-2,4-diene-1-carboxylate => 2-Succinylbenzoate. 2-Succinylbenzoate + H2O <=> (1R,6R)-6-Hydroxy-2-succinylcyclohexa-2,4-diene-1-carboxylate (R04031, EC 4.2.1.113). Catalysed by o-succinylbenzoate synthase: menC (MZ182_19505).
5. 2-Succinylbenzoate => 2-Succinylbenzoyl-CoA. ATP + 2-Succinylbenzoate + CoA <=> AMP + Diphosphate + 2-Succinylbenzoyl-CoA (R04030, EC 6.2.1.26). Catalysed by o-succinylbenzoate---CoA ligase: menE (MZ182_19510).
6. 2-Succinylbenzoyl-CoA <=> 1,4-Dihydroxy-2-naphthoyl-CoA. 2-Succinylbenzoyl-CoA <=> 1,4-Dihydroxy-2-naphthoyl-CoA + H2O (R07263, EC 4.1.3.36). Catalysed by naphthoate synthase: MZ182_20155.
7. 1,4-Dihydroxy-2-naphthoyl-CoA => 1,4-Dihydroxy-2-naphthoate. 1,4-Dihydroxy-2-naphthoyl-CoA + H2O <=> 1,4-Dihydroxy-2-naphthoate + CoA (R07262, EC 3.1.2.28). Catalysed by 1,4-dihydroxy-2-naphthoyl-CoA hydrolase: MZ182_16060.
8. 1,4-Dihydroxy-2-naphthoate + all-trans-Polyprenyl diphosphate => Demethylmenaquinol. all-trans-Polyprenyl diphosphate + 1,4-Dihydroxy-2-naphthoate <=> Demethylmenaquinol + Diphosphate + CO2 (R10757, EC 2.5.1.74). Catalysed by 1,4-dihydroxy-2-naphthoate polyprenyltransferase: MZ182_08590.
9. Demethylmenaquinol => Menaquinol. Demethylmenaquinol + S-Adenosyl-L-methionine <=> Menaquinol + S-Adenosyl-L-homocysteine (R09736, EC 2.1.1.163). Catalysed by demethylmenaquinone methyltransferase / 2-methoxy-6-polyprenyl-1,4-benzoquinol methylase: ubiE (MZ182_02205).

Ubiquinone biosynthesis, prokaryotes, chorismate (+ polyprenyl-PP) => ubiquinol (module M00117, complete in this genome):
1. Chorismate <=> 4-Hydroxybenzoate. 4-Hydroxybenzoate + Pyruvate <=> Chorismate (R01302, EC 4.1.3.40). Catalysed by chorismate lyase: MZ182_19685.
2. 4-Hydroxybenzoate + all-trans-Polyprenyl diphosphate => 4-Hydroxy-3-polyprenylbenzoate. all-trans-Polyprenyl diphosphate + 4-Hydroxybenzoate <=> 4-Hydroxy-3-polyprenylbenzoate + Diphosphate (R05000, EC 2.5.1.39). Catalysed by 4-hydroxybenzoate polyprenyltransferase: ubiA (MZ182_17910).
3. 4-Hydroxy-3-polyprenylbenzoate => 2-Polyprenylphenol. 2-Polyprenylphenol + CO2 <=> 4-Hydroxy-3-polyprenylbenzoate (R04985, EC 4.1.1.98). Catalysed by 4-hydroxy-3-polyprenylbenzoate decarboxylase: ubiD (MZ182_17780); flavin prenyltransferase: MZ182_03790.
4. 2-Polyprenylphenol => 2-Polyprenyl-6-hydroxyphenol. 2-Polyprenylphenol + NADPH + H+ + Oxygen <=> 2-Polyprenyl-6-hydroxyphenol + NADP+ + H2O (R08768, EC 1.14.13.240). Catalysed by 2-polyprenylphenol 6-hydroxylase: MZ182_17100.
5. 2-Polyprenyl-6-hydroxyphenol => 2-Polyprenyl-6-methoxyphenol. 2-Polyprenyl-6-hydroxyphenol + S-Adenosyl-L-methionine <=> 2-Polyprenyl-6-methoxyphenol + S-Adenosyl-L-homocysteine (R08769, EC 2.1.1.222). Catalysed by 2-polyprenyl-6-hydroxyphenyl methylase / 3-demethylubiquinone-9 3-methyltransferase: MZ182_10375.
6. 2-Polyprenyl-6-methoxyphenol => 2-Methoxy-6-all-trans-polyprenyl-1,4-benzoquinol. 2-Polyprenyl-6-methoxyphenol + Oxygen <=> 2-Methoxy-6-all-trans-polyprenyl-1,4-benzoquinol + H2O (R12658, EC 1.14.13.-). Catalysed by 2-octaprenyl-6-methoxyphenol hydroxylase: ubiH (MZ182_17105).
7. 2-Methoxy-6-all-trans-polyprenyl-1,4-benzoquinol => 5-Methoxy-2-methyl-3-(all-trans-polyprenyl)benzene-1,4-diol. S-Adenosyl-L-methionine + 2-Methoxy-6-all-trans-polyprenyl-1,4-benzoquinol <=> S-Adenosyl-L-homocysteine + 5-Methoxy-2-methyl-3-(all-trans-polyprenyl)benzene-1,4-diol (R09737, EC 2.1.1.201). Catalysed by demethylmenaquinone methyltransferase / 2-methoxy-6-polyprenyl-1,4-benzoquinol methylase: ubiE.
8. 5-Methoxy-2-methyl-3-(all-trans-polyprenyl)benzene-1,4-diol => 3-Demethylubiquinol. 5-Methoxy-2-methyl-3-(all-trans-polyprenyl)benzene-1,4-diol + Reduced acceptor + Oxygen <=> 3-Demethylubiquinol + Acceptor + H2O (R12067, EC 1.14.99.60). Catalysed by 3-demethoxyubiquinol 3-hydroxylase: MZ182_15490.
9. 3-Demethylubiquinol => Ubiquinol. S-Adenosyl-L-methionine + 3-Demethylubiquinol <=> S-Adenosyl-L-homocysteine + Ubiquinol (R12657, EC 2.1.1.64). Catalysed by 2-polyprenyl-6-hydroxyphenyl methylase / 3-demethylubiquinone-9 3-methyltransferase: MZ182_10375.

Ubiquinone biosynthesis, O2-independent, prokaryotes, chorismate (+ polyprenyl-PP) => ubiquinol (module M00989, complete in this genome):
1. Chorismate <=> 4-Hydroxybenzoate. Reaction R01302 (MZ182_19685), as in step 1 of module M00117.
2. 4-Hydroxybenzoate + all-trans-Polyprenyl diphosphate => 4-Hydroxy-3-polyprenylbenzoate. Reaction R05000 (ubiA), as in step 2 of module M00117.
3. 4-Hydroxy-3-polyprenylbenzoate => 2-Polyprenylphenol. Reaction R04985 (ubiD, MZ182_03790), as in step 3 of module M00117.
4. 2-Polyprenylphenol => 2-Polyprenyl-6-hydroxyphenol. 2-Polyprenylphenol + Prephenate + Acceptor <=> 2-Polyprenyl-6-hydroxyphenol + Phenylpyruvate + CO2 + Reduced acceptor (R13439, EC 1.97.1.15). Catalysed by 2-(all-trans-polyprenyl)phenol 6-hydroxylase (prephenate) UbiU: MZ182_14725; 2-(all-trans-polyprenyl)phenol 6-hydroxylase (prephenate) UbiV: MZ182_14730.
5. 2-Polyprenyl-6-hydroxyphenol => 2-Polyprenyl-6-methoxyphenol. Reaction R08769 (MZ182_10375), as in step 5 of module M00117.
6. 2-Polyprenyl-6-methoxyphenol => 2-Methoxy-6-all-trans-polyprenyl-1,4-benzoquinol. 2-Polyprenyl-6-methoxyphenol + Prephenate + Acceptor <=> 2-Methoxy-6-all-trans-polyprenyl-1,4-benzoquinol + Phenylpyruvate + CO2 + Reduced acceptor (R13440, EC 1.97.1.15). Catalysed by 2-(all-trans-polyprenyl)phenol 6-hydroxylase (prephenate) UbiU: MZ182_14725; 2-(all-trans-polyprenyl)phenol 6-hydroxylase (prephenate) UbiV: MZ182_14730.
7. 2-Methoxy-6-all-trans-polyprenyl-1,4-benzoquinol => 5-Methoxy-2-methyl-3-(all-trans-polyprenyl)benzene-1,4-diol. Reaction R09737 (ubiE), as in step 7 of module M00117.
8. 5-Methoxy-2-methyl-3-(all-trans-polyprenyl)benzene-1,4-diol => 3-Demethylubiquinol. 5-Methoxy-2-methyl-3-(all-trans-polyprenyl)benzene-1,4-diol + Prephenate + Acceptor <=> 3-Demethylubiquinol + Phenylpyruvate + CO2 + Reduced acceptor (R13441, EC 1.97.1.15). Catalysed by 2-(all-trans-polyprenyl)phenol 6-hydroxylase (prephenate) UbiU: MZ182_14725; 2-(all-trans-polyprenyl)phenol 6-hydroxylase (prephenate) UbiV: MZ182_14730.
9. 3-Demethylubiquinol => Ubiquinol. Reaction R12657 (MZ182_10375), as in step 9 of module M00117.

Further reactions:
  Links 2-Polyprenyl-3-methyl-6-methoxy-1,4-benzoquinone and 2-Polyprenyl-3-methyl-5-hydroxy-6-methoxy-1,4-benzoquinone. 2-Polyprenyl-3-methyl-6-methoxy-1,4-benzoquinone + Reduced acceptor + Oxygen <=> 2-Polyprenyl-3-methyl-5-hydroxy-6-methoxy-1,4-benzoquinone + Acceptor + H2O (R08775, EC 1.14.13.-). Catalysed by 3-demethoxyubiquinol 3-hydroxylase: MZ182_15490.
  3-(4-Hydroxyphenyl)pyruvate => Homogentisate. 3-(4-Hydroxyphenyl)pyruvate + Oxygen <=> Homogentisate + CO2 (R02521, EC 1.13.11.27). Catalysed by 4-hydroxyphenylpyruvate dioxygenase: hppD (MZ182_08310).
  2-Polyprenyl-6-methoxyphenol + Oxygen <=> 2-Polyprenyl-6-methoxy-1,4-benzoquinone + H2O (R08773, EC 1.14.13.-). Catalysed by 2-octaprenyl-6-methoxyphenol hydroxylase: ubiH.
  2-Polyprenyl-6-methoxy-1,4-benzoquinone + S-Adenosyl-L-methionine <=> 2-Polyprenyl-3-methyl-6-methoxy-1,4-benzoquinone + S-Adenosyl-L-homocysteine (R08774). Catalysed by demethylmenaquinone methyltransferase / 2-methoxy-6-polyprenyl-1,4-benzoquinol methylase: ubiE.

Other genes on the map:
  MZ182_14720: SCP2 sterol-binding domain-containing protein [K24843]

Modules complete in this genome:
  Menaquinone biosynthesis, chorismate (+ polyprenyl-PP) => menaquinol (M00116)
  Ubiquinone biosynthesis, prokaryotes, chorismate (+ polyprenyl-PP) => ubiquinol (M00117)
  Ubiquinone biosynthesis, O2-independent, prokaryotes, chorismate (+ polyprenyl-PP) => ubiquinol (M00989)
